Nitrogen metabolism in Escherichia coli 97 0259
Subsystem of AGORA2 Escherichia coli 97 0259, a genome-scale metabolic model of Escherichia coli 97 0259, version 2.01. It holds 7 reactions and 6 genes.

- Cyanate + H2O => Carbamate in the cytosol. carbamate hydro-lyase (EC 4.2.1.104), encoded by EC990741_RS12460 or WP_000616241.1. MetaNetX MNXR17227.
- Carbamate + 2 H+ <=> CO2 + Ammonium in the cytosol. carbamate hydro-lyase (EC 4.2.1.104), encoded by WP_000616241.1 or EC990741_RS12460. MetaNetX MNXR81877.
- Cyanate + H+ + Bicarbonate <=> Carbamate + CO2 in the cytosol. Cyanate C-N-lyase, encoded by WP_000616241.1 or EC990741_RS12460.
- H2O + NAD+ + Ammonium <=> 2 H+ + Hydroxylamine + NADH in the cytosol. NADH:hydroxylamine oxidoreductase, encoded by EC990741_RS20460 or WP_000458817.1.
- NADH + 2 Nitric oxide + 2 O2 => H+ + NAD+ + 2 Nitrate in the cytosol. nitric oxide dioxygenase (EC 1.14.12.17), encoded by 869672.4.3226_88.peg. MetaNetX MNXR3849.
- NADPH + 2 Nitric oxide + 2 O2 => H+ + NADP+ + 2 Nitrate in the cytosol. nitric oxide dioxygenase (EC 1.14.12.17), encoded by 869672.4.3226_88.peg. MetaNetX MNXR3850.
- H2O + 2 H+ + (-)-Ureidoglycolate => CO2 + glyoxylate + 2 Ammonium in the cytosol. Ureidoglycolate hydrolase (EC 3.5.3.19), encoded by EC990741_RS13255. MetaNetX MNXR84388.